Streptococcus_criceti_MAG_02_testmultiplegenomes (TheMEMOLab/SalmonMicrobialGenomeAtlas_SMGA): Transport
Organism: Streptococcus criceti
135 reactions and 86 genes.
The model file names no subsystems; reactions are grouped by the subsystem or pathway that their identifiers have in BiGG, VMH, KEGG or MetaCyc, so a group may be only a fragment of its pathway.

- Trehalose [extracellular space] + Phosphoenolpyruvate [cytosol] <-> Pyruvate [cytosol] + Alpha,alpha'-Trehalose 6-phosphate [cytosol]. trehalose transport via PEP Pyr PTS, encoded by Streptococcus_criceti_MAG_02__testmultiplegenomes.RAST.CDS.3287 or Streptococcus_criceti_MAG_02__testmultiplegenomes.RAST.CDS.3287 or Streptococcus_criceti_MAG_02__testmultiplegenomes.RAST.CDS.3287 or (Streptococcus_criceti_MAG_02__testmultiplegenomes.RAST.CDS.2991 or Streptococcus_criceti_MAG_02__testmultiplegenomes.RAST.CDS.2989).
- N-Acetyl-D-glucosamine [extracellular space] + Phosphoenolpyruvate [cytosol] <-> Pyruvate [cytosol] + N-Acetyl-D-glucosamine 6-phosphate [cytosol]. N Acetyl D glucosamine transport via PEP Pyr PTS, encoded by Streptococcus_criceti_MAG_02__testmultiplegenomes.RAST.CDS.2991 or Streptococcus_criceti_MAG_02__testmultiplegenomes.RAST.CDS.2989.
- Arbutin [extracellular space] + Phosphoenolpyruvate [cytosol] <-> Pyruvate [cytosol] + Arbutin 6-phosphate [cytosol]. arbutin transport via PEP Pyr PTS, encoded by Streptococcus_criceti_MAG_02__testmultiplegenomes.RAST.CDS.2991 or Streptococcus_criceti_MAG_02__testmultiplegenomes.RAST.CDS.2989.
- D-Fructose [extracellular space] + Phosphoenolpyruvate [cytosol] <-> Pyruvate [cytosol] + D-Fructose 1-phosphate [cytosol]. D fructose transport via PEP Pyr PTS, encoded by Streptococcus_criceti_MAG_02__testmultiplegenomes.RAST.CDS.1373 or (Streptococcus_criceti_MAG_02__testmultiplegenomes.RAST.CDS.2991 or Streptococcus_criceti_MAG_02__testmultiplegenomes.RAST.CDS.2989) or Streptococcus_criceti_MAG_02__testmultiplegenomes.RAST.CDS.3348 or Streptococcus_criceti_MAG_02__testmultiplegenomes.RAST.CDS.1373 or Streptococcus_criceti_MAG_02__testmultiplegenomes.RAST.CDS.1373.
- Galactitol [extracellular space] + Phosphoenolpyruvate [cytosol] <-> Pyruvate [cytosol] + Galactitol 1-phosphate [cytosol]. Galactitol transport via PEP Pyr PTS, encoded by Streptococcus_criceti_MAG_02__testmultiplegenomes.RAST.CDS.2991 or Streptococcus_criceti_MAG_02__testmultiplegenomes.RAST.CDS.2989.
- D-Glucosamine [extracellular space] + Phosphoenolpyruvate [cytosol] <-> Pyruvate [cytosol] + D-Glucosamine 6-phosphate [cytosol]. D glucosamine transport via PEP Pyr PTS, encoded by Streptococcus_criceti_MAG_02__testmultiplegenomes.RAST.CDS.2989 or Streptococcus_criceti_MAG_02__testmultiplegenomes.RAST.CDS.2991.
- Maltose [extracellular space] + Phosphoenolpyruvate [cytosol] <-> Pyruvate [cytosol] + Maltose 6'-phosphate [cytosol]. maltose transport via PEP Pyr PTS, encoded by (Streptococcus_criceti_MAG_02__testmultiplegenomes.RAST.CDS.2989 or Streptococcus_criceti_MAG_02__testmultiplegenomes.RAST.CDS.2991) or Streptococcus_criceti_MAG_02__testmultiplegenomes.RAST.CDS.2868 or Streptococcus_criceti_MAG_02__testmultiplegenomes.RAST.CDS.2868 or Streptococcus_criceti_MAG_02__testmultiplegenomes.RAST.CDS.2868.
- D-Mannose [extracellular space] + Phosphoenolpyruvate [cytosol] <-> Pyruvate [cytosol] + D-Mannose 6-phosphate [cytosol]. D mannose transport via PEP Pyr PTS, encoded by (Streptococcus_criceti_MAG_02__testmultiplegenomes.RAST.CDS.791 or Streptococcus_criceti_MAG_02__testmultiplegenomes.RAST.CDS.54) or (Streptococcus_criceti_MAG_02__testmultiplegenomes.RAST.CDS.2989 or Streptococcus_criceti_MAG_02__testmultiplegenomes.RAST.CDS.2991) or Streptococcus_criceti_MAG_02__testmultiplegenomes.RAST.CDS.1966 or Streptococcus_criceti_MAG_02__testmultiplegenomes.RAST.CDS.1966 or Streptococcus_criceti_MAG_02__testmultiplegenomes.RAST.CDS.55.
- D-Mannitol [extracellular space] + Phosphoenolpyruvate [cytosol] <-> Pyruvate [cytosol] + D-Mannitol 1-phosphate [cytosol]. mannitol transport via PEP Pyr PTS, encoded by (Streptococcus_criceti_MAG_02__testmultiplegenomes.RAST.CDS.2991 or Streptococcus_criceti_MAG_02__testmultiplegenomes.RAST.CDS.2989) or Streptococcus_criceti_MAG_02__testmultiplegenomes.RAST.CDS.3348 or Streptococcus_criceti_MAG_02__testmultiplegenomes.RAST.CDS.717 or Streptococcus_criceti_MAG_02__testmultiplegenomes.RAST.CDS.717 or Streptococcus_criceti_MAG_02__testmultiplegenomes.RAST.CDS.3619.
- Salicin [extracellular space] + Phosphoenolpyruvate [cytosol] <-> Pyruvate [cytosol] + salc6p [cytosol]. salicin transport via PEP Pyr PTS, encoded by Streptococcus_criceti_MAG_02__testmultiplegenomes.RAST.CDS.2991 or Streptococcus_criceti_MAG_02__testmultiplegenomes.RAST.CDS.2989.
- Sucrose [extracellular space] + Phosphoenolpyruvate [cytosol] <-> Pyruvate [cytosol] + Sucrose 6-phosphate [cytosol]. sucrose transport via PEP Pyr PTS, encoded by (Streptococcus_criceti_MAG_02__testmultiplegenomes.RAST.CDS.3607 or Streptococcus_criceti_MAG_02__testmultiplegenomes.RAST.CDS.386 or Streptococcus_criceti_MAG_02__testmultiplegenomes.RAST.CDS.2226) or (Streptococcus_criceti_MAG_02__testmultiplegenomes.RAST.CDS.3607 or Streptococcus_criceti_MAG_02__testmultiplegenomes.RAST.CDS.2226 or Streptococcus_criceti_MAG_02__testmultiplegenomes.RAST.CDS.386) or (Streptococcus_criceti_MAG_02__testmultiplegenomes.RAST.CDS.2991 or Streptococcus_criceti_MAG_02__testmultiplegenomes.RAST.CDS.2989) or (Streptococcus_criceti_MAG_02__testmultiplegenomes.RAST.CDS.386 or Streptococcus_criceti_MAG_02__testmultiplegenomes.RAST.CDS.3607).
- D-Sorbitol [extracellular space] + Phosphoenolpyruvate [cytosol] <-> Pyruvate [cytosol] + D-Sorbitol 6-phosphate [cytosol]. D sorbitol transport via PEP Pyr PTS periplasm, encoded by Streptococcus_criceti_MAG_02__testmultiplegenomes.RAST.CDS.1091 or (Streptococcus_criceti_MAG_02__testmultiplegenomes.RAST.CDS.2991 or Streptococcus_criceti_MAG_02__testmultiplegenomes.RAST.CDS.2989) or Streptococcus_criceti_MAG_02__testmultiplegenomes.RAST.CDS.1090 or Streptococcus_criceti_MAG_02__testmultiplegenomes.RAST.CDS.1090 or Streptococcus_criceti_MAG_02__testmultiplegenomes.RAST.CDS.3295.
- Lactose [extracellular space] + Phosphoenolpyruvate [cytosol] <-> Pyruvate [cytosol] + Lactose-6-phosphate [cytosol]. Lactose transport via PEP Pyr PTS, encoded by Streptococcus_criceti_MAG_02__testmultiplegenomes.RAST.CDS.2911 or Streptococcus_criceti_MAG_02__testmultiplegenomes.RAST.CDS.2911.
- ATP [cytosol] + H2O [cytosol] + Phosphate [extracellular space] -> H+ [cytosol] + ADP [cytosol] + 2 Phosphate [cytosol]. phosphate transporting ATPase (EC 3.6.3.27, 3.A.1.7.-, 7.3.2.1), encoded by (Streptococcus_criceti_MAG_02__testmultiplegenomes.RAST.CDS.1840 or Streptococcus_criceti_MAG_02__testmultiplegenomes.RAST.CDS.1841) or (Streptococcus_criceti_MAG_02__testmultiplegenomes.RAST.CDS.3278 or Streptococcus_criceti_MAG_02__testmultiplegenomes.RAST.CDS.795 or Streptococcus_criceti_MAG_02__testmultiplegenomes.RAST.CDS.3375 or Streptococcus_criceti_MAG_02__testmultiplegenomes.RAST.CDS.2831 or Streptococcus_criceti_MAG_02__testmultiplegenomes.RAST.CDS.2013 or Streptococcus_criceti_MAG_02__testmultiplegenomes.RAST.CDS.2893).
- ATP [cytosol] + H2O [cytosol] + Protoheme [extracellular space] <-> H+ [cytosol] + ADP [cytosol] + Phosphate [cytosol] + Protoheme [cytosol]. Heme transport via ABC system, encoded by unknown gene.
- ATP [cytosol] + H2O [cytosol] + Zinc [extracellular space] -> H+ [cytosol] + ADP [cytosol] + Phosphate [cytosol] + Zinc [cytosol]. zinc transport via ABC system (EC 3.A.1.15.-, 7.2.2.s), encoded by Streptococcus_criceti_MAG_02__testmultiplegenomes.RAST.CDS.2749 or Streptococcus_criceti_MAG_02__testmultiplegenomes.RAST.CDS.1912.
- ATP [cytosol] + H2O [cytosol] + L-Glutamine [extracellular space] -> H+ [cytosol] + ADP [cytosol] + Phosphate [cytosol] + L-Glutamine [cytosol]. ATP phosphohydrolase polar amino acid importing (EC 3.6.3.21, 7.4.2.1), encoded by Streptococcus_criceti_MAG_02__testmultiplegenomes.RAST.CDS.749 or (Streptococcus_criceti_MAG_02__testmultiplegenomes.RAST.CDS.748 or Streptococcus_criceti_MAG_02__testmultiplegenomes.RAST.CDS.3451) or (Streptococcus_criceti_MAG_02__testmultiplegenomes.RAST.CDS.3319 or Streptococcus_criceti_MAG_02__testmultiplegenomes.RAST.CDS.3451 or Streptococcus_criceti_MAG_02__testmultiplegenomes.RAST.CDS.748).
- L-Glutamine [extracellular space] + H+ [extracellular space] <-> H+ [cytosol] + L-Glutamine [cytosol]. TRANS RXNBWI 115637cemaizeexpGLN, encoded by unknown gene.
- ATP [cytosol] + H2O [cytosol] + L-Leucine [extracellular space] -> H+ [cytosol] + ADP [cytosol] + Phosphate [cytosol] + L-Leucine [cytosol]. nonpolar amino acid transporting ATPase (EC 3.6.3.22), encoded by Streptococcus_criceti_MAG_02__testmultiplegenomes.RAST.CDS.3149 or Streptococcus_criceti_MAG_02__testmultiplegenomes.RAST.CDS.3150 or Streptococcus_criceti_MAG_02__testmultiplegenomes.RAST.CDS.1169 or Streptococcus_criceti_MAG_02__testmultiplegenomes.RAST.CDS.268 or (Streptococcus_criceti_MAG_02__testmultiplegenomes.RAST.CDS.3148 or Streptococcus_criceti_MAG_02__testmultiplegenomes.RAST.CDS.1168) or Streptococcus_criceti_MAG_02__testmultiplegenomes.RAST.CDS.3151.
- H+ [extracellular space] + L-Leucine [extracellular space] <-> H+ [cytosol] + L-Leucine [cytosol]. TRANS RXNBWI 115637cemaizeexpLEU, encoded by unknown gene.
- ATP [cytosol] + H2O [cytosol] + Putrescine [extracellular space] -> H+ [cytosol] + ADP [cytosol] + Phosphate [cytosol] + Putrescine [cytosol]. putrescine transport via ABC system (EC 3.6.3.31), encoded by Streptococcus_criceti_MAG_02__testmultiplegenomes.RAST.CDS.1972 or Streptococcus_criceti_MAG_02__testmultiplegenomes.RAST.CDS.446 or Streptococcus_criceti_MAG_02__testmultiplegenomes.RAST.CDS.445.
- H+ [extracellular space] + Putrescine [extracellular space] <-> H+ [cytosol] + Putrescine [cytosol]. Transport of putrescine extracellular, encoded by unknown gene.
- ATP [cytosol] + H2O [cytosol] + L-Valine [extracellular space] -> H+ [cytosol] + ADP [cytosol] + Phosphate [cytosol] + L-Valine [cytosol]. nonpolar amino acid transporting ATPase (EC 3.6.3.22), encoded by Streptococcus_criceti_MAG_02__testmultiplegenomes.RAST.CDS.3149 or Streptococcus_criceti_MAG_02__testmultiplegenomes.RAST.CDS.3150 or Streptococcus_criceti_MAG_02__testmultiplegenomes.RAST.CDS.1169 or (Streptococcus_criceti_MAG_02__testmultiplegenomes.RAST.CDS.1168 or Streptococcus_criceti_MAG_02__testmultiplegenomes.RAST.CDS.3148) or Streptococcus_criceti_MAG_02__testmultiplegenomes.RAST.CDS.268 or Streptococcus_criceti_MAG_02__testmultiplegenomes.RAST.CDS.3151.
- H+ [extracellular space] + L-Valine [extracellular space] <-> H+ [cytosol] + L-Valine [cytosol]. TRANS RXNBWI 115637cemaizeexpVAL, encoded by unknown gene.
- ATP [cytosol] + H2O [cytosol] + L-Isoleucine [extracellular space] -> H+ [cytosol] + ADP [cytosol] + Phosphate [cytosol] + L-Isoleucine [cytosol]. nonpolar amino acid transporting ATPase (EC 3.6.3.22), encoded by Streptococcus_criceti_MAG_02__testmultiplegenomes.RAST.CDS.3149 or Streptococcus_criceti_MAG_02__testmultiplegenomes.RAST.CDS.3150 or Streptococcus_criceti_MAG_02__testmultiplegenomes.RAST.CDS.1169 or (Streptococcus_criceti_MAG_02__testmultiplegenomes.RAST.CDS.3148 or Streptococcus_criceti_MAG_02__testmultiplegenomes.RAST.CDS.1168) or Streptococcus_criceti_MAG_02__testmultiplegenomes.RAST.CDS.268 or Streptococcus_criceti_MAG_02__testmultiplegenomes.RAST.CDS.3151.
- H+ [extracellular space] + L-Isoleucine [extracellular space] <-> H+ [cytosol] + L-Isoleucine [cytosol]. TRANS RXNBWI 115637cemaizeexpILE, encoded by unknown gene.
- ATP [cytosol] + H2O [cytosol] + Glycine betaine [extracellular space] -> H+ [cytosol] + ADP [cytosol] + Phosphate [cytosol] + Glycine betaine [cytosol]. Glycine betaine transport via ABC system (EC 3.A.1.12.-), encoded by Streptococcus_criceti_MAG_02__testmultiplegenomes.RAST.CDS.967 or (Streptococcus_criceti_MAG_02__testmultiplegenomes.RAST.CDS.3227 and Streptococcus_criceti_MAG_02__testmultiplegenomes.RAST.CDS.3227).
- ATP [cytosol] + H2O [cytosol] + D-Methionine [extracellular space] -> H+ [cytosol] + ADP [cytosol] + Phosphate [cytosol] + D-Methionine [cytosol]. D methionine transport via ABC system (EC 7.4.2.j), encoded by Streptococcus_criceti_MAG_02__testmultiplegenomes.RAST.CDS.3472 and (Streptococcus_criceti_MAG_02__testmultiplegenomes.RAST.CDS.2917 or Streptococcus_criceti_MAG_02__testmultiplegenomes.RAST.CDS.2378 or Streptococcus_criceti_MAG_02__testmultiplegenomes.RAST.CDS.3025).
- ATP [cytosol] + H2O [cytosol] + ctbt [extracellular space] -> H+ [cytosol] + ADP [cytosol] + Phosphate [cytosol] + ctbt [cytosol]. Crotono betaine ABC transport, encoded by Streptococcus_criceti_MAG_02__testmultiplegenomes.RAST.CDS.3227 and Streptococcus_criceti_MAG_02__testmultiplegenomes.RAST.CDS.3227.
- ATP [cytosol] + H2O [cytosol] + butb [extracellular space] -> H+ [cytosol] + ADP [cytosol] + Phosphate [cytosol] + butb [cytosol]. Butyro betaine ABC transport, encoded by Streptococcus_criceti_MAG_02__testmultiplegenomes.RAST.CDS.3227 and Streptococcus_criceti_MAG_02__testmultiplegenomes.RAST.CDS.3227.
- ATP [cytosol] + H2O [cytosol] + Iron (Fe3+) [extracellular space] -> H+ [cytosol] + ADP [cytosol] + Phosphate [cytosol] + Iron (Fe3+) [cytosol]. ATP phosphohydrolase ferric ion transporting (EC 3.6.3.30, 7.2.2.e), encoded by unknown gene.
- H+ [extracellular space] + Uracil [extracellular space] <-> H+ [cytosol] + Uracil [cytosol]. Uracil permease (EC 2.A.40.-.-), encoded by Streptococcus_criceti_MAG_02__testmultiplegenomes.RAST.CDS.1676 or Streptococcus_criceti_MAG_02__testmultiplegenomes.RAST.CDS.1676.
- 2 H+ [cytosol] + Sodium [extracellular space] <-> 2 H+ [extracellular space] + Sodium [cytosol]. TRANS RXNBWI 115525cemaizeexpNA plus, encoded by Streptococcus_criceti_MAG_02__testmultiplegenomes.RAST.CDS.3403 or Streptococcus_criceti_MAG_02__testmultiplegenomes.RAST.CDS.1845 or Streptococcus_criceti_MAG_02__testmultiplegenomes.RAST.CDS.1845 or Streptococcus_criceti_MAG_02__testmultiplegenomes.RAST.CDS.390.
- Citrate [extracellular space] + H+ [extracellular space] <-> H+ [cytosol] + Citrate [cytosol]. Transport of citrate extracellular (EC 2.A.1.6.-), encoded by Streptococcus_criceti_MAG_02__testmultiplegenomes.RAST.CDS.3487 or Streptococcus_criceti_MAG_02__testmultiplegenomes.RAST.CDS.2529.
- L-Aspartate [extracellular space] + H+ [extracellular space] <-> H+ [cytosol] + L-Aspartate [cytosol]. TRANS RXNBWI 115637cemaizeexpL ASPARTATE, encoded by unknown gene.
- ATP [cytosol] + H2O [cytosol] + L-Methionine [extracellular space] -> H+ [cytosol] + ADP [cytosol] + Phosphate [cytosol] + L-Methionine [cytosol]. nonpolar amino acid transporting ATPase (EC 3.6.3.22), encoded by (Streptococcus_criceti_MAG_02__testmultiplegenomes.RAST.CDS.3472 and (Streptococcus_criceti_MAG_02__testmultiplegenomes.RAST.CDS.2378 or Streptococcus_criceti_MAG_02__testmultiplegenomes.RAST.CDS.3025 or Streptococcus_criceti_MAG_02__testmultiplegenomes.RAST.CDS.2917)) or (Streptococcus_criceti_MAG_02__testmultiplegenomes.RAST.CDS.356 or Streptococcus_criceti_MAG_02__testmultiplegenomes.RAST.CDS.2097 or Streptococcus_criceti_MAG_02__testmultiplegenomes.RAST.CDS.3471).
- H+ [extracellular space] + L-Methionine [extracellular space] <-> H+ [cytosol] + L-Methionine [cytosol]. TRANS RXNBWI 115637cemaizeexpMET, encoded by unknown gene.
- ATP [cytosol] + H2O [cytosol] + Biotin [extracellular space] -> H+ [cytosol] + ADP [cytosol] + Phosphate [cytosol] + Biotin [cytosol]. Biotin ABC transporter, encoded by Streptococcus_criceti_MAG_02__testmultiplegenomes.RAST.CDS.158 or Streptococcus_criceti_MAG_02__testmultiplegenomes.RAST.CDS.1808.
- Biotin [extracellular space] + H+ [extracellular space] <-> H+ [cytosol] + Biotin [cytosol]. Biotin uptake, encoded by unknown gene.
- D-Glucose [extracellular space] + Phosphoenolpyruvate [cytosol] -> Pyruvate [cytosol] + D-Glucose 6-phosphate [cytosol]. D glucose transport via PEP Pyr PTS, encoded by (Streptococcus_criceti_MAG_02__testmultiplegenomes.RAST.CDS.2991 or Streptococcus_criceti_MAG_02__testmultiplegenomes.RAST.CDS.2989) or Streptococcus_criceti_MAG_02__testmultiplegenomes.RAST.CDS.2868 or Streptococcus_criceti_MAG_02__testmultiplegenomes.RAST.CDS.2868 or Streptococcus_criceti_MAG_02__testmultiplegenomes.RAST.CDS.2868.
- ATP [cytosol] + H2O [cytosol] + L-Cysteine [extracellular space] -> H+ [cytosol] + ADP [cytosol] + Phosphate [cytosol] + L-Cysteine [cytosol]. ATP phosphohydrolase polar amino acid importing (EC 3.6.3.21), encoded by (Streptococcus_criceti_MAG_02__testmultiplegenomes.RAST.CDS.1391 or Streptococcus_criceti_MAG_02__testmultiplegenomes.RAST.CDS.3026) or Streptococcus_criceti_MAG_02__testmultiplegenomes.RAST.CDS.307.
- L-Cysteine [extracellular space] + H+ [extracellular space] <-> H+ [cytosol] + L-Cysteine [cytosol]. TRANS RXNBWI 115637cemaizeexpCYS, encoded by unknown gene.
- Folate [extracellular space] + H+ [extracellular space] <-> H+ [cytosol] + Folate [cytosol]. folate transport via proton simport, encoded by unknown gene.
- L-Glutamate [extracellular space] + H+ [extracellular space] <-> H+ [cytosol] + L-Glutamate [cytosol]. TRANS RXNBWI 115637cemaizeexpGLT, encoded by unknown gene.
- H+ [extracellular space] + L-Histidine [extracellular space] <-> H+ [cytosol] + L-Histidine [cytosol]. TRANS RXNBWI 115637cemaizeexpHIS, encoded by unknown gene.
- H+ [extracellular space] + L-Threonine [extracellular space] <-> H+ [cytosol] + L-Threonine [cytosol]. TRANS RXNBWI 115637cemaizeexpTHR, encoded by unknown gene.
- H+ [extracellular space] + L-Tyrosine [extracellular space] <-> H+ [cytosol] + L-Tyrosine [cytosol]. TRANS RXNBWI 115637cemaizeexpTYR (EC 2.A.3.1.-), encoded by unknown gene.
- L-Arginine [extracellular space] + H+ [extracellular space] <-> H+ [cytosol] + L-Arginine [cytosol]. TRANS RXNBWI 115637cemaizeexpARG, encoded by unknown gene.
- L-Arginine [extracellular space] + Ornithine [cytosol] <-> Ornithine [extracellular space] + L-Arginine [cytosol]. arginineornithine antiporter periplasm, encoded by Streptococcus_criceti_MAG_02__testmultiplegenomes.RAST.CDS.1088.
- H+ [extracellular space] + L-Lysine [cytosol] <-> H+ [cytosol] + L-Lysine [extracellular space]. L lysine transport out via proton antiport reversible, encoded by unknown gene.
- H+ [extracellular space] + L-Phenylalanine [extracellular space] <-> H+ [cytosol] + L-Phenylalanine [cytosol]. TRANS RXNBWI 115637cemaizeexpPHE (EC 2.A.3.1.-), encoded by unknown gene.
- H+ [extracellular space] + L-Serine [extracellular space] <-> H+ [cytosol] + L-Serine [cytosol]. TRANS RXNBWI 115637cemaizeexpSER (EC 2.A.42.-.-), encoded by unknown gene.
- H+ [extracellular space] + pnto_R [extracellular space] <-> H+ [cytosol] + pnto_R [cytosol]. Pantothenate reversible transport via proton symport, encoded by unknown gene.
- Nicotinate [extracellular space] <-> Nicotinate [cytosol]. Nicotinate transport Plasma membrane, encoded by unknown gene.
- H+ [cytosol] + Phosphate [cytosol] -> H+ [extracellular space] + Phosphate [extracellular space]. Inorganic phosphate transporter (EC 2.A.20.-.-), encoded by Streptococcus_criceti_MAG_02__testmultiplegenomes.RAST.CDS.1829.
- Adenosine [extracellular space] + H+ [extracellular space] -> H+ [cytosol] + Adenosine [cytosol]. TRANS RXN 203ce, encoded by unknown gene.
- H2O [extracellular space] <-> H2O [cytosol]. TRANS RXNBWI 115401cemaizeexpOH, encoded by unknown gene.
- Ammonium [extracellular space] <-> Ammonium [cytosol]. TRANS RXN 173ce, encoded by Streptococcus_criceti_MAG_02__testmultiplegenomes.RAST.CDS.149.
- CO2 [extracellular space] <-> CO2 [cytosol]. CO2 transporter via diffusion, encoded by unknown gene.
- O2 [extracellular space] -> O2 [cytosol]. TRANS RXNAVI 26568ce, encoded by unknown gene.
- H+ [cytosol] + Acetate [cytosol] -> Acetate [extracellular space] + H+ [extracellular space]. acetate reversible transport via proton symport (EC 2.A.1.13.-), encoded by unknown gene.
- L-Alanine [extracellular space] + H+ [extracellular space] <-> H+ [cytosol] + L-Alanine [cytosol]. TRANS RXNBWI 115637cemaizeexpL ALPHA ALANINE, encoded by unknown gene.
- D Arabinose [extracellular space] -> D Arabinose [cytosol]. Transport of arabinose low affinity extracellular, encoded by unknown gene.
- L-Arabinose [extracellular space] + H+ [extracellular space] <-> H+ [cytosol] + L-Arabinose [cytosol]. L arabinose transport via proton symport, encoded by Streptococcus_criceti_MAG_02__testmultiplegenomes.RAST.CDS.1385.
- ATP [cytosol] + H2O [cytosol] + ARSENOBETAINE C5H11AsO2 [extracellular space] -> H+ [cytosol] + ADP [cytosol] + Phosphate [cytosol] + ARSENOBETAINE C5H11AsO2 [cytosol]. arsenobetaine transport in via ABC system, encoded by Streptococcus_criceti_MAG_02__testmultiplegenomes.RAST.CDS.3227 and Streptococcus_criceti_MAG_02__testmultiplegenomes.RAST.CDS.3227.
- L-Asparagine [extracellular space] + H+ [extracellular space] <-> H+ [cytosol] + L-Asparagine [cytosol]. TRANS RXNBWI 115637cemaizeexpASN, encoded by unknown gene.
- H+ [cytosol] + Calcium [extracellular space] -> H+ [extracellular space] + Calcium [cytosol]. calcium transport inout via proton antiporter (EC 2.A.19.-.-), encoded by unknown gene.
- ATP [cytosol] + H2O [cytosol] + Cadmium [cytosol] -> H+ [cytosol] + ADP [cytosol] + Phosphate [cytosol] + Cadmium [extracellular space]. Cadmium translocating P type ATPase (EC 3.6.3.3, 3.6.3.46, 3.A.3.-.-), encoded by Streptococcus_criceti_MAG_02__testmultiplegenomes.RAST.CDS.3024 or Streptococcus_criceti_MAG_02__testmultiplegenomes.RAST.CDS.1173 or Streptococcus_criceti_MAG_02__testmultiplegenomes.RAST.CDS.3302.
- Chorismate [extracellular space] + H+ [extracellular space] -> H+ [cytosol] + Chorismate [cytosol]. chorismate transport inout via proton symport, encoded by unknown gene.
- ATP [cytosol] + H2O [cytosol] + alaasp [extracellular space] -> H+ [cytosol] + ADP [cytosol] + Phosphate [cytosol] + alaasp [cytosol]. oligopeptide transporting ATPase (EC 3.6.3.23, 3.A.1.5.-), encoded by Streptococcus_criceti_MAG_02__testmultiplegenomes.RAST.CDS.166.
- ATP [cytosol] + H2O [cytosol] + L glycinylglutamate [extracellular space] -> H+ [cytosol] + ADP [cytosol] + Phosphate [cytosol] + L glycinylglutamate [cytosol]. Dipeptide transport via ABC system gly glu, encoded by Streptococcus_criceti_MAG_02__testmultiplegenomes.RAST.CDS.166.
- ATP [cytosol] + H2O [cytosol] + L Glycinylmethionine [extracellular space] -> H+ [cytosol] + ADP [cytosol] + Phosphate [cytosol] + L Glycinylmethionine [cytosol]. oligopeptide transporting ATPase (EC 3.6.3.23, 3.A.1.5.-), encoded by Streptococcus_criceti_MAG_02__testmultiplegenomes.RAST.CDS.166.
- ATP [cytosol] + H2O [cytosol] + metala [extracellular space] -> H+ [cytosol] + ADP [cytosol] + Phosphate [cytosol] + metala [cytosol]. Dipeptide transport via ABC system met ala, encoded by Streptococcus_criceti_MAG_02__testmultiplegenomes.RAST.CDS.166.
- ATP [cytosol] + H2O [cytosol] + glyasp [extracellular space] -> H+ [cytosol] + ADP [cytosol] + Phosphate [cytosol] + glyasp [cytosol]. oligopeptide transporting ATPase (EC 3.6.3.23), encoded by Streptococcus_criceti_MAG_02__testmultiplegenomes.RAST.CDS.166.
- ATP [cytosol] + H2O [cytosol] + Glycylproline [extracellular space] -> H+ [cytosol] + ADP [cytosol] + Phosphate [cytosol] + Glycylproline [cytosol]. Dipeptide transport via ABC system gly pro L, encoded by Streptococcus_criceti_MAG_02__testmultiplegenomes.RAST.CDS.166.
- ATP [cytosol] + H2O [cytosol] + Cys Gly [extracellular space] -> H+ [cytosol] + ADP [cytosol] + Phosphate [cytosol] + Cys Gly [cytosol]. oligopeptide transporting ATPase (EC 3.6.3.23, 3.A.1.5.-), encoded by Streptococcus_criceti_MAG_02__testmultiplegenomes.RAST.CDS.166.
- ATP [cytosol] + H2O [cytosol] + alagln [extracellular space] -> H+ [cytosol] + ADP [cytosol] + Phosphate [cytosol] + alagln [cytosol]. oligopeptide transporting ATPase (EC 3.6.3.23, 3.A.1.5.-), encoded by Streptococcus_criceti_MAG_02__testmultiplegenomes.RAST.CDS.166.
- ATP [cytosol] + H2O [cytosol] + alaglu [extracellular space] -> H+ [cytosol] + ADP [cytosol] + Phosphate [cytosol] + alaglu [cytosol]. Dipeptide transport via ABC system ala glu, encoded by Streptococcus_criceti_MAG_02__testmultiplegenomes.RAST.CDS.166.
- ATP [cytosol] + H2O [cytosol] + L-alanylglycine [extracellular space] -> H+ [cytosol] + ADP [cytosol] + Phosphate [cytosol] + L-alanylglycine [cytosol]. oligopeptide transporting ATPase (EC 3.6.3.23, 3.A.1.5.-), encoded by Streptococcus_criceti_MAG_02__testmultiplegenomes.RAST.CDS.166.
- ATP [cytosol] + H2O [cytosol] + L alaninylhistidine [extracellular space] -> H+ [cytosol] + ADP [cytosol] + Phosphate [cytosol] + L alaninylhistidine [cytosol]. oligopeptide transporting ATPase (EC 3.6.3.23, 3.A.1.5.-), encoded by Streptococcus_criceti_MAG_02__testmultiplegenomes.RAST.CDS.166.
- ATP [cytosol] + H2O [cytosol] + L alaninylleucine [extracellular space] -> H+ [cytosol] + ADP [cytosol] + Phosphate [cytosol] + L alaninylleucine [cytosol]. oligopeptide transporting ATPase (EC 3.6.3.23, 3.A.1.5.-), encoded by Streptococcus_criceti_MAG_02__testmultiplegenomes.RAST.CDS.166.
- ATP [cytosol] + H2O [cytosol] + L alaninylthreonine [extracellular space] -> H+ [cytosol] + ADP [cytosol] + Phosphate [cytosol] + L alaninylthreonine [cytosol]. Dipeptide transport via ABC system ala thr, encoded by Streptococcus_criceti_MAG_02__testmultiplegenomes.RAST.CDS.166.
- ATP [cytosol] + H2O [cytosol] + glyasn [extracellular space] -> H+ [cytosol] + ADP [cytosol] + Phosphate [cytosol] + glyasn [cytosol]. Dipeptide transport via ABC system gly asn, encoded by Streptococcus_criceti_MAG_02__testmultiplegenomes.RAST.CDS.166.
- ATP [cytosol] + H2O [cytosol] + L glycinylglutamine [extracellular space] -> H+ [cytosol] + ADP [cytosol] + Phosphate [cytosol] + L glycinylglutamine [cytosol]. oligopeptide transporting ATPase (EC 3.6.3.23, 3.A.1.5.-), encoded by Streptococcus_criceti_MAG_02__testmultiplegenomes.RAST.CDS.166.
- D-Galactose [extracellular space] + H+ [extracellular space] <-> H+ [cytosol] + D-Galactose [cytosol]. D galactose transport in via proton symport, encoded by Streptococcus_criceti_MAG_02__testmultiplegenomes.RAST.CDS.1385.
- Glycine [extracellular space] + H+ [extracellular space] <-> H+ [cytosol] + Glycine [cytosol]. TRANS RXNBWI 115637cemaizeexpGLY (EC 2.A.3.1.-), encoded by unknown gene.
- ATP [cytosol] + H2O [cytosol] + L-Methionine Sulfoxide [extracellular space] -> H+ [cytosol] + ADP [cytosol] + Phosphate [cytosol] + L-Methionine Sulfoxide [cytosol]. L methionine S oxide transport via ABC system, encoded by (Streptococcus_criceti_MAG_02__testmultiplegenomes.RAST.CDS.3025 or Streptococcus_criceti_MAG_02__testmultiplegenomes.RAST.CDS.2378 or Streptococcus_criceti_MAG_02__testmultiplegenomes.RAST.CDS.2917) and Streptococcus_criceti_MAG_02__testmultiplegenomes.RAST.CDS.3472.
- ATP [cytosol] + H2O [cytosol] + L-methionine-R-sulfoxide [extracellular space] -> H+ [cytosol] + ADP [cytosol] + Phosphate [cytosol] + L-methionine-R-sulfoxide [cytosol]. L methionine R oxide transport via ABC system, encoded by (Streptococcus_criceti_MAG_02__testmultiplegenomes.RAST.CDS.2917 or Streptococcus_criceti_MAG_02__testmultiplegenomes.RAST.CDS.2378 or Streptococcus_criceti_MAG_02__testmultiplegenomes.RAST.CDS.3025) and Streptococcus_criceti_MAG_02__testmultiplegenomes.RAST.CDS.3472.
- H+ [extracellular space] + Manganese [extracellular space] -> H+ [cytosol] + Manganese [cytosol]. manganese transport in via proton symport (EC 2.A.55.-.-), encoded by Streptococcus_criceti_MAG_02__testmultiplegenomes.RAST.CDS.2174.
- H+ [extracellular space] + L-Proline [extracellular space] <-> H+ [cytosol] + L-Proline [cytosol]. TRANS RXNBWI 115637cemaizeexpPRO, encoded by unknown gene.
- H+ [extracellular space] + Riboflavin [extracellular space] <-> H+ [cytosol] + Riboflavin [cytosol]. riboflavin transport in via proton symport, encoded by unknown gene.
- H+ [extracellular space] + Sulfate [extracellular space] -> H+ [cytosol] + Sulfate [cytosol]. sulfate transport in via proton symport (EC 2.A.53.-.-), encoded by unknown gene.
- H+ [extracellular space] + L-Tryptophan [extracellular space] <-> H+ [cytosol] + L-Tryptophan [cytosol]. TRANS RXNBWI 115637cemaizeexpTRP (EC 2.A.3.1.-), encoded by unknown gene.
- H+ [extracellular space] + D-Xylose [extracellular space] <-> H+ [cytosol] + D-Xylose [cytosol]. D xylose transport in via proton symport, encoded by Streptococcus_criceti_MAG_02__testmultiplegenomes.RAST.CDS.1385.
- 1,2-Diacyl-sn-glycerol (dioctadecanoyl, n-C18:0) [extracellular space] -> 1,2-Diacyl-sn-glycerol (dioctadecanoyl, n-C18:0) [cytosol]. 1 2 diacylglycerol transport via flipping periplasm to cytoplasm n C18 0, encoded by unknown gene.
- ATP [cytosol] + H2O [cytosol] + Cob(I)alamin [extracellular space] <-> H+ [cytosol] + ADP [cytosol] + Phosphate [cytosol] + Cob(I)alamin [cytosol]. ABC 5 RXNcp (EC 3.6.3.33), encoded by unknown gene.
- H+ [extracellular space] + 2 Chloride [cytosol] -> H+ [cytosol] + 2 Chloride [extracellular space]. Chlorideproton antiport, encoded by Streptococcus_criceti_MAG_02__testmultiplegenomes.RAST.CDS.1627.
- Chloride [cytosol] <-> Chloride [extracellular space]. chloride Cl 1 transport via diffusion extracellular to periplasm, encoded by Streptococcus_criceti_MAG_02__testmultiplegenomes.RAST.CDS.541 or Streptococcus_criceti_MAG_02__testmultiplegenomes.RAST.CDS.541.
- Co2+ [cytosol] <-> Co2+ [extracellular space]. cobalt Co plus 2 transport via diffusion extracellular to periplasm, encoded by Streptococcus_criceti_MAG_02__testmultiplegenomes.RAST.CDS.929 or Streptococcus_criceti_MAG_02__testmultiplegenomes.RAST.CDS.1697.
- ATP [cytosol] + H2O [cytosol] + 26dap_M [extracellular space] -> H+ [cytosol] + ADP [cytosol] + Phosphate [cytosol] + 26dap_M [cytosol]. M diaminopimelic acid ABC transport periplasm (EC 7.4.2.-), encoded by unknown gene.
- Fe2+ [cytosol] <-> Fe2+ [extracellular space]. iron II transport via diffusion extracellular to periplasm, encoded by Streptococcus_criceti_MAG_02__testmultiplegenomes.RAST.CDS.2997.
- GTP [extracellular space] -> GTP [cytosol]. GTP transport via diffusion extracellular to periplasm, encoded by unknown gene.
- Hydrogen [cytosol] <-> Hydrogen [extracellular space]. hydrogen transport via diffusion extracellular to periplasm, encoded by unknown gene.
- ATP [cytosol] + H2O [cytosol] + Mercury charged 2 [cytosol] -> H+ [cytosol] + ADP [cytosol] + Phosphate [cytosol] + Mercury charged 2 [extracellular space]. Mercury Hg plus 2 ABC transporter periplasm, encoded by Streptococcus_criceti_MAG_02__testmultiplegenomes.RAST.CDS.3024 or Streptococcus_criceti_MAG_02__testmultiplegenomes.RAST.CDS.3302 or Streptococcus_criceti_MAG_02__testmultiplegenomes.RAST.CDS.1173.
- NMN [extracellular space] <-> NMN [cytosol]. NMN permease periplasm, encoded by Streptococcus_criceti_MAG_02__testmultiplegenomes.RAST.CDS.1537.
- H+ [extracellular space] + Thiamin [extracellular space] <-> H+ [cytosol] + Thiamin [cytosol]. Thiamine transporter, encoded by unknown gene.
- DTTP [extracellular space] -> DTTP [cytosol]. TRANS RXNAVI 26378cebrachyexpTTP, encoded by unknown gene.
- S-Adenosyl-L-methionine [extracellular space] + H+ [extracellular space] <-> H+ [cytosol] + S-Adenosyl-L-methionine [cytosol]. S adenosylmethionine permease SAM3, encoded by unknown gene.
- 5-Amino-4-oxopentanoate [extracellular space] + H+ [extracellular space] -> H+ [cytosol] + 5-Amino-4-oxopentanoate [cytosol]. GABA specific permease, encoded by unknown gene.
- 6 H+ [cytosol] + 0.5 O2 [cytosol] + 2 Ferrocytochrome c-553 [cytosol] -> H2O [cytosol] + 4 H+ [extracellular space] + 2 Ferricytochrome c-553 [cytosol]. cytochrome c oxidase H plus e 2 (EC 1.9.3.1), encoded by Streptococcus_criceti_MAG_02__testmultiplegenomes.RAST.CDS.536.
- 2.8 H+ [extracellular space] + NAD+ [cytosol] + 2-Demethylmenaquinol 8 [cytosol] -> 3.8 H+ [cytosol] + NADH [cytosol] + 2-Demethylmenaquinone 8 [cytosol]. NADH dehydrogenase demethylmenaquinone 8 28 protons (EC 1.6.5.3), encoded by unknown gene.
- ATP [cytosol] + H2O [cytosol] + Pb [cytosol] -> H+ [cytosol] + ADP [cytosol] + Phosphate [cytosol] + Pb [extracellular space]. Lead Pb plus 2 ABC transporter, encoded by Streptococcus_criceti_MAG_02__testmultiplegenomes.RAST.CDS.3024 or Streptococcus_criceti_MAG_02__testmultiplegenomes.RAST.CDS.1173 or Streptococcus_criceti_MAG_02__testmultiplegenomes.RAST.CDS.3302.
- ATP [cytosol] + H2O [cytosol] + L Cystine [extracellular space] <-> H+ [cytosol] + ADP [cytosol] + Phosphate [cytosol] + L Cystine [cytosol]. L cystine transport via ABC system (EC 3.A.1.3.-), encoded by Streptococcus_criceti_MAG_02__testmultiplegenomes.RAST.CDS.2018.
- Methane [extracellular space] <-> Methane [cytosol]. Methane Transport, encoded by unknown gene.
- Methanol [extracellular space] <-> Methanol [cytosol]. Methanol diffusion, encoded by unknown gene.
- CoA [extracellular space] -> CoA [cytosol]. CoA transporter, encoded by unknown gene.
- H+ [cytosol] + Diphosphate [cytosol] -> H+ [extracellular space] + Diphosphate [extracellular space]. phosphate ABC transporter permease protein, encoded by Streptococcus_criceti_MAG_02__testmultiplegenomes.RAST.CDS.1829.
- Malonate; propanedioate [extracellular space] + Sodium [extracellular space] <-> Sodium [cytosol] + Malonate; propanedioate [cytosol]. transport of malonate extraorganism cytosolsecondary symport, encoded by Streptococcus_criceti_MAG_02__testmultiplegenomes.RAST.CDS.2687 and Streptococcus_criceti_MAG_02__testmultiplegenomes.RAST.CDS.2686.
- 4-Hydroxybenzoate [extracellular space] + H+ [extracellular space] -> H+ [cytosol] + 4-Hydroxybenzoate [cytosol]. 4 Hydroxybenzoate transport via proton symport, encoded by unknown gene.
- Pyridoxal [extracellular space] <-> Pyridoxal [cytosol]. Pyridoxal transport, encoded by unknown gene.
- ATP [cytosol] + H2O [cytosol] + glycys [extracellular space] -> H+ [cytosol] + ADP [cytosol] + Phosphate [cytosol] + glycys [cytosol]. Gly Cys ABC transporters (EC 3.A.1.5.-), encoded by (Streptococcus_criceti_MAG_02__testmultiplegenomes.RAST.CDS.3080 or Streptococcus_criceti_MAG_02__testmultiplegenomes.RAST.CDS.45) or Streptococcus_criceti_MAG_02__testmultiplegenomes.RAST.CDS.166.
- ATP [cytosol] + H2O [cytosol] + Glycylleucine [extracellular space] -> H+ [cytosol] + ADP [cytosol] + Phosphate [cytosol] + Glycylleucine [cytosol]. Gly Leu ABC transporters (EC 3.A.1.5.-), encoded by Streptococcus_criceti_MAG_02__testmultiplegenomes.RAST.CDS.166.
- ATP [cytosol] + H2O [cytosol] + Glycylphenylalanine [extracellular space] -> H+ [cytosol] + ADP [cytosol] + Phosphate [cytosol] + Glycylphenylalanine [cytosol]. Gly Phe ABC transporters (EC 3.A.1.5.-), encoded by Streptococcus_criceti_MAG_02__testmultiplegenomes.RAST.CDS.166.
- ATP [cytosol] + H2O [cytosol] + glytyr [extracellular space] -> H+ [cytosol] + ADP [cytosol] + Phosphate [cytosol] + glytyr [cytosol]. Gly Try ABC transporters (EC 3.A.1.5.-), encoded by Streptococcus_criceti_MAG_02__testmultiplegenomes.RAST.CDS.166.
- NADP+ [extracellular space] -> NADP+ [cytosol]. NADP transporter, encoded by unknown gene.
- ATP [cytosol] + H2O [cytosol] + Spermidine [extracellular space] -> H+ [cytosol] + ADP [cytosol] + Phosphate [cytosol] + Spermidine [cytosol]. spermidine transport via ABC system (EC 3.6.3.31), encoded by Streptococcus_criceti_MAG_02__testmultiplegenomes.RAST.CDS.1972 or Streptococcus_criceti_MAG_02__testmultiplegenomes.RAST.CDS.446 or Streptococcus_criceti_MAG_02__testmultiplegenomes.RAST.CDS.445.
- H+ [extracellular space] + Spermidine [cytosol] <-> H+ [cytosol] + Spermidine [extracellular space]. spermidine transport in via proton antiport, encoded by unknown gene.
- Potassium [cytosol] -> Potassium [extracellular space]. TRANS RXN 187ce (EC 1.A.1.-.-), encoded by Streptococcus_criceti_MAG_02__testmultiplegenomes.RAST.CDS.510.
- H+ [extracellular space] + Potassium [extracellular space] <-> H+ [cytosol] + Potassium [cytosol]. TRANS RXN 3ce (EC 2.A.37.-.-), encoded by Streptococcus_criceti_MAG_02__testmultiplegenomes.RAST.CDS.1957.
- ATP [cytosol] + H2O [cytosol] + Copper [cytosol] -> H+ [cytosol] + ADP [cytosol] + Phosphate [cytosol] + Copper [extracellular space]. Copper transporting ATPase (EC 3.6.3.-, 3.6.3.4, 3.A.3.-.-), encoded by Streptococcus_criceti_MAG_02__testmultiplegenomes.RAST.CDS.3302 or Streptococcus_criceti_MAG_02__testmultiplegenomes.RAST.CDS.1173 or Streptococcus_criceti_MAG_02__testmultiplegenomes.RAST.CDS.3024.
- ATP [cytosol] + H2O [cytosol] + Copper [extracellular space] -> H+ [cytosol] + ADP [cytosol] + Phosphate [cytosol] + Copper [cytosol]. Copper transport via ABC system, encoded by Streptococcus_criceti_MAG_02__testmultiplegenomes.RAST.CDS.3024 or Streptococcus_criceti_MAG_02__testmultiplegenomes.RAST.CDS.3302 or Streptococcus_criceti_MAG_02__testmultiplegenomes.RAST.CDS.1173.
- Magnesium [cytosol] <-> Magnesium [extracellular space]. TRANS RXN 141ce (EC 1.A.35.-.-), encoded by Streptococcus_criceti_MAG_02__testmultiplegenomes.RAST.CDS.1697 or Streptococcus_criceti_MAG_02__testmultiplegenomes.RAST.CDS.929.
- ATP [cytosol] + H2O [cytosol] + Magnesium [extracellular space] -> H+ [cytosol] + ADP [cytosol] + Phosphate [cytosol] + Magnesium [cytosol]. Mg2 plus importing ATPase (EC 3.6.3.2, 7.2.2.m), encoded by unknown gene.
- Ubiquinol-8 [cytosol] + 2 cytcox [cytosol] -> 2 H+ [extracellular space] + Ubiquinone-8 [cytosol] + 2 cytcr [cytosol]. cytochrome c reductase ubiquinol 2 protons, encoded by unknown gene.
- 6 H+ [cytosol] + 0.5 O2 [cytosol] + cytcr [cytosol] -> H2O [cytosol] + 4 H+ [extracellular space] + cytcox [cytosol]. cytochrome c oxidase 2 protons translocated, encoded by unknown gene.